Metabolic pathways - Nomia melanderi (Alkali bee) (part 9 of 9)
KEGG pathway nmea01100
Organism: Nomia melanderi (Alkali bee) (Eukaryotes > Animals > Insects > Hymenoptera)
Genes are placed on KEGG's reference pathway by orthology. The organism may not use every step.

Further reactions:
Protein lysine <=> Protein N6-methyl-L-lysine. Protein lysine + S-Adenosyl-L-methionine <=> Protein N6-methyl-L-lysine + S-Adenosyl-L-homocysteine (R03875, EC 2.1.1.354, 2.1.1.355, 2.1.1.356, 2.1.1.357, 2.1.1.359, 2.1.1.360, 2.1.1.361, 2.1.1.367, 2.1.1.60). Catalysed by [histone H3]-lysine9 N-methyltransferase (ecotropic virus integration site 1 protein): 116430705; [histone H3]-lysine4 N-trimethyltransferase ASH1L: ash1 (116427202); [histone H3]-lysine4 N-trimethyltransferase MLL1: trx (116428539); [histone H3]-lysine4 N-trimethyltransferase MLL3: 116432311; [histone H3]-lysine4 N-trimethyltransferase MLL5: upSET (116425837); [histone H3]-lysine9 N-trimethyltransferase SUV39H: Su(var)3-9 (116424555); [histone H3]-lysine9 N-trimethyltransferase EHMT: G9a (116434860); [histone H3]-lysine4 N-trimethyltransferase SETD1: Set1 (116433273); [histone H3]-lysine36 N-trimethyltransferase: Set2 (116425768); [histone H3]-lysine36 N-dimethyltransferase NSD2: NSD (116428148); [histone H3]-lysine4/36 N-trimethyltransferase SMYD: Smyd3 (116432057); [histone H3]-lysine79 N-trimethyltransferase: gpp (116423977); [histone H4]-lysine20 N-methyltransferase SETD8: Set8 (116426766); [histone H3]-lysine27 N-trimethyltransferase EZH2: E(z) (116428165); [histone H3]-lysine36 N-dimethyltransferase SETMAR: 116425992; calmodulin-lysine N-methyltransferase: 116432500.
Protein N6-methyl-L-lysine <=> Protein N6,N6-dimethyl-L-lysine. S-Adenosyl-L-methionine + Protein N6-methyl-L-lysine <=> S-Adenosyl-L-homocysteine + Protein N6,N6-dimethyl-L-lysine (R04866, EC 2.1.1.354, 2.1.1.355, 2.1.1.356, 2.1.1.357, 2.1.1.359, 2.1.1.360, 2.1.1.362, 2.1.1.60). Catalysed by [histone H3]-lysine4 N-trimethyltransferase ASH1L: ash1; [histone H3]-lysine4 N-trimethyltransferase MLL1: trx; [histone H3]-lysine4 N-trimethyltransferase MLL3: 116432311; [histone H3]-lysine4 N-trimethyltransferase MLL5: upSET; [histone H3]-lysine9 N-trimethyltransferase SUV39H: Su(var)3-9; [histone H3]-lysine9 N-trimethyltransferase EHMT: G9a; [histone H3]-lysine4 N-trimethyltransferase SETD1: Set1; [histone H3]-lysine36 N-trimethyltransferase: Set2; [histone H3]-lysine36 N-dimethyltransferase NSD2: NSD; [histone H3]-lysine4/36 N-trimethyltransferase SMYD: Smyd3; [histone H3]-lysine79 N-trimethyltransferase: gpp; [histone H4]-N-methyl-L-lysine20 N-methyltransferase: Hmt4-20 (116430221); [histone H3]-lysine27 N-trimethyltransferase EZH2: E(z); [histone H3]-lysine36 N-dimethyltransferase SETMAR: 116425992; calmodulin-lysine N-methyltransferase: 116432500.
Protein N6,N6-dimethyl-L-lysine <=> Protein N6,N6,N6-trimethyl-L-lysine. S-Adenosyl-L-methionine + Protein N6,N6-dimethyl-L-lysine <=> S-Adenosyl-L-homocysteine + Protein N6,N6,N6-trimethyl-L-lysine (R04867, EC 2.1.1.354, 2.1.1.355, 2.1.1.356, 2.1.1.359, 2.1.1.360, 2.1.1.366, 2.1.1.60). Catalysed by [histone H3]-lysine4 N-trimethyltransferase ASH1L: ash1; [histone H3]-lysine4 N-trimethyltransferase MLL1: trx; [histone H3]-lysine4 N-trimethyltransferase MLL3: 116432311; [histone H3]-lysine4 N-trimethyltransferase MLL5: upSET; [histone H3]-lysine9 N-trimethyltransferase SUV39H: Su(var)3-9; [histone H3]-lysine9 N-trimethyltransferase EHMT: G9a; [histone H3]-N6,N6-dimethyl-lysine9 N-methyltransferase: egg (116430891); [histone H3]-lysine4 N-trimethyltransferase SETD1: Set1; [histone H3]-lysine36 N-trimethyltransferase: Set2; [histone H3]-lysine36 N-dimethyltransferase NSD2: NSD; [histone H3]-lysine4/36 N-trimethyltransferase SMYD: Smyd3; [histone H3]-lysine79 N-trimethyltransferase: gpp; [histone H3]-lysine27 N-trimethyltransferase EZH2: E(z); calmodulin-lysine N-methyltransferase: 116432500.
Glutaminyl-tRNA <=> L-Glutamyl-tRNA(Gln). Glutaminyl-tRNA + L-Glutamate + Orthophosphate + ADP <=> L-Glutamyl-tRNA(Gln) + L-Glutamine + ATP + H2O (R03905, EC 6.3.5.7). Catalysed by aspartyl-tRNA(Asn)/glutamyl-tRNA(Gln) amidotransferase subunit A: GatA (116433764); aspartyl-tRNA(Asn)/glutamyl-tRNA(Gln) amidotransferase subunit B: GatB (116425129).
3-Hydroxyisovaleryl-CoA <=> 3-Methylcrotonyl-CoA. 3-Hydroxyisovaleryl-CoA <=> 3-Methylcrotonyl-CoA + H2O (R04137, EC 4.2.1.17). Catalysed by enoyl-CoA hydratase: Echs1; enoyl-CoA hydratase / long-chain 3-hydroxyacyl-CoA dehydrogenase: Mtpalpha.
2-Acyl-1-alkyl-sn-glycero-3-phosphate <=> 1-Alkyl-2-acylglycerol. 2-Acyl-1-alkyl-sn-glycero-3-phosphate + H2O <=> 1-Alkyl-2-acylglycerol + Orthophosphate (R04162, EC 3.1.3.4). Catalysed by phospholipid phosphatase: wun, 116433258.
Globoside <=> alpha-D-Galactosyl-(1->4)-beta-D-galactosyl-(1->4)-beta-D-glucosyl-(1<->1)-ceramide. alpha-D-Galactosyl-(1->4)-beta-D-galactosyl-(1->4)-beta-D-glucosyl-(1<->1)-ceramide + N-Acetyl-D-galactosamine <=> Globoside + H2O (R04184, EC 3.2.1.52). Catalysed by hexosaminidase: Hexo1.
(2S,3S)-3-Hydroxy-2-methylbutanoyl-CoA <=> 2-Methylacetoacetyl-CoA. (2S,3S)-3-Hydroxy-2-methylbutanoyl-CoA + NAD+ <=> 2-Methylacetoacetyl-CoA + NADH + H+ (R04203, EC 1.1.1.178, 1.1.1.35). Catalysed by 3-hydroxyacyl-CoA dehydrogenase / 3-hydroxy-2-methylbutyryl-CoA dehydrogenase: 116425158, 116425159, 116425336.
(2S,3S)-3-Hydroxy-2-methylbutanoyl-CoA <=> 2-Methylbut-2-enoyl-CoA. (2S,3S)-3-Hydroxy-2-methylbutanoyl-CoA <=> 2-Methylbut-2-enoyl-CoA + H2O (R04204, EC 4.2.1.17). Catalysed by enoyl-CoA hydratase: Echs1; enoyl-CoA hydratase / long-chain 3-hydroxyacyl-CoA dehydrogenase: Mtpalpha.
2-Methylbut-2-enoyl-CoA <=> (S)-2-Methylbutanoyl-CoA. (S)-2-Methylbutanoyl-CoA + Acceptor <=> 2-Methylbut-2-enoyl-CoA + Reduced acceptor (R03172, EC 1.3.8.1, 1.3.8.5, 1.3.8.7). Catalysed by butyryl-CoA dehydrogenase: Arc42; acyl-CoA dehydrogenase: Mcad; short-chain 2-methylacyl-CoA dehydrogenase: 116431539.
2-Aminoethylphosphonate <=> CMP-2-aminoethylphosphonate. CTP + 2-Aminoethylphosphonate <=> Diphosphate + CMP-2-aminoethylphosphonate (R04247, EC 2.7.7.14). Catalysed by ethanolamine-phosphate cytidylyltransferase: Pect.
CMP-2-aminoethylphosphonate <=> Diacylglyceryl-2-aminoethylphosphonate. CMP-2-aminoethylphosphonate + 1,2-Diacyl-sn-glycerol <=> CMP + Diacylglyceryl-2-aminoethylphosphonate (R04920, EC 2.7.8.1). Catalysed by ethanolaminephosphotransferase: 116426039; choline/ethanolamine phosphotransferase: bbc.
O-1-Alk-1-enyl-2-acyl-sn-glycero-3-phosphoethanolamine <=> 1-Alkyl-2-acylglycerophosphoethanolamine. 1-Alkyl-2-acylglycerophosphoethanolamine + 2 Ferrocytochrome b5 + Oxygen + 2 H+ <=> O-1-Alk-1-enyl-2-acyl-sn-glycero-3-phosphoethanolamine + 2 Ferricytochrome b5 + 2 H2O (R04571, EC 1.14.19.77). Catalysed by plasmanylethanolamine desaturase: Kua (116432150).
O-1-Alk-1-enyl-2-acyl-sn-glycero-3-phosphoethanolamine <=> 1-Alkenyl-2-acylglycerol. O-1-Alk-1-enyl-2-acyl-sn-glycero-3-phosphoethanolamine + CMP <=> 1-Alkenyl-2-acylglycerol + CDP-ethanolamine (R07384, EC 2.7.8.1). Catalysed by ethanolaminephosphotransferase: 116426039; choline/ethanolamine phosphotransferase: bbc.
O-1-Alk-1-enyl-2-acyl-sn-glycero-3-phosphoethanolamine <=> 2-Acyl-1-(1-alkenyl)-sn-glycero-3-phosphate. O-1-Alk-1-enyl-2-acyl-sn-glycero-3-phosphoethanolamine + H2O <=> 2-Acyl-1-(1-alkenyl)-sn-glycero-3-phosphate + Ethanolamine (R07385, EC 3.1.4.4). Catalysed by phospholipase D1/2: Pld; phospholipase D3/4: 116429851.
Phosphatidylinositol-3,4,5-trisphosphate <=> 1-Phosphatidyl-D-myo-inositol 4,5-bisphosphate. Phosphatidylinositol-3,4,5-trisphosphate + H2O <=> 1-Phosphatidyl-D-myo-inositol 4,5-bisphosphate + Orthophosphate (R04513, EC 3.1.3.67). Catalysed by phosphatidylinositol-3,4,5-trisphosphate 3-phosphatase and dual-specificity protein phosphatase PTEN: Pten.
Phosphatidylinositol-3,4,5-trisphosphate <=> 1-Phosphatidyl-D-myo-inositol 4,5-bisphosphate. ATP + 1-Phosphatidyl-D-myo-inositol 4,5-bisphosphate <=> ADP + Phosphatidylinositol-3,4,5-trisphosphate (R04545, EC 2.7.1.153). Catalysed by phosphatidylinositol-4,5-bisphosphate 3-kinase catalytic subunit alpha/beta/delta: Pi3K92E (116428215).
D-Galactosyl-N-acetyl-D-galactosaminyl-(N-acetylneuraminyl)-D-galactosyl-D-glucosylceramide <=> N-Acetyl-D-galactosaminyl-(N-acetylneuraminyl)-D-galactosyl-D-glucosylceramide. D-Galactosyl-N-acetyl-D-galactosaminyl-(N-acetylneuraminyl)-D-galactosyl-D-glucosylceramide + H2O <=> N-Acetyl-D-galactosaminyl-(N-acetylneuraminyl)-D-galactosyl-D-glucosylceramide + D-Galactose (R04633, EC 3.2.1.23). Catalysed by beta-galactosidase: 116429293.
N-Acetyl-D-galactosaminyl-(N-acetylneuraminyl)-D-galactosyl-D-glucosylceramide <=> GM3. N-Acetyl-D-galactosaminyl-(N-acetylneuraminyl)-D-galactosyl-D-glucosylceramide + H2O <=> GM3 + N-Acetyl-D-galactosamine (R04586, EC 3.2.1.52). Catalysed by hexosaminidase: Hexo1.
5-Hydroxyindoleacetaldehyde <=> 5-Hydroxyindoleacetate. 5-Hydroxyindoleacetaldehyde + NAD+ + H2O <=> 5-Hydroxyindoleacetate + H+ + NADH (R04903, EC 1.2.1.3). Catalysed by aldehyde dehydrogenase (NAD+): Aldh, 116435209; aldehyde dehydrogenase family 7 member A1: Aldh7A1.
5-Hydroxykynurenamine <=> 5-Hydroxykynurenine. 5-Hydroxykynurenamine + CO2 <=> 5-Hydroxykynurenine (R04909, EC 4.1.1.28). Catalysed by aromatic-L-amino-acid/L-tryptophan decarboxylase: Ddc, 116431041.
Se-Methyl-L-selenocysteine <=> Methaneselenol. Se-Methyl-L-selenocysteine + H2O <=> Pyruvate + Ammonia + Methaneselenol (R09366, EC 4.4.1.1, 4.4.1.13). Catalysed by kynurenine---oxoglutarate transaminase / cysteine-S-conjugate beta-lyase / glutamine---phenylpyruvate transaminase: Kyat; cystathionine gamma-lyase: 116424809, 116424832.
L-Selenocystathionine <=> Selenohomocysteine. L-Selenocystathionine + H2O <=> Selenohomocysteine + Ammonia + Pyruvate (R04941, EC 4.4.1.13). Catalysed by kynurenine---oxoglutarate transaminase / cysteine-S-conjugate beta-lyase / glutamine---phenylpyruvate transaminase: Kyat.
L-Selenomethionine <=> Methaneselenol. L-Selenomethionine + H2O <=> Methaneselenol + Ammonia + 2-Oxobutanoate (R04770, EC 4.4.1.1). Catalysed by cystathionine gamma-lyase: 116424809, 116424832.
L-Selenomethionine <=> Selenomethionyl-tRNA(Met). ATP + L-Selenomethionine + tRNA(Met) <=> AMP + Diphosphate + Selenomethionyl-tRNA(Met) (R04773, EC 6.1.1.10). Catalysed by methionyl-tRNA synthetase: MetRS (116429619), MetRS-m (116433440).
D-Urobilinogen <=> Bilirubin beta-diglucuronide. Bilirubin beta-diglucuronide + 2 H2O + 3 Reduced acceptor <=> D-Urobilinogen + 2 D-Glucuronate + 3 Acceptor (R04979, EC 3.2.1.31). Catalysed by beta-glucuronidase: 116428079.
GA1 <=> GA2. GA1 + H2O <=> GA2 + D-Galactose (R05112, EC 3.2.1.23). Catalysed by beta-galactosidase: 116429293.
GA2 <=> Lactosylceramide. GA2 + H2O <=> Lactosylceramide + N-Acetyl-D-galactosamine (R03492, EC 3.2.1.52). Catalysed by hexosaminidase: Hexo1.
trans-3-Chloroacrylic acid <=> trans-3-Chloroallyl aldehyde. trans-3-Chloroallyl aldehyde + H2O <=> trans-3-Chloroacrylic acid + 2 H+ (R05237, EC 1.2.1.3). Catalysed by aldehyde dehydrogenase (NAD+): Aldh, 116435209.
trans-3-Chloroallyl aldehyde <=> trans-3-Chloro-2-propene-1-ol. trans-3-Chloro-2-propene-1-ol + NAD+ <=> trans-3-Chloroallyl aldehyde + NADH + H+ (R05233, EC 1.1.1.1). Catalysed by S-(hydroxymethyl)glutathione dehydrogenase / alcohol dehydrogenase: Fdh.
cis-3-Chloroacrylic acid <=> cis-3-Chloroallyl aldehyde. cis-3-Chloroallyl aldehyde + H2O <=> cis-3-Chloroacrylic acid + 2 H+ (R05238, EC 1.2.1.3). Catalysed by aldehyde dehydrogenase (NAD+): Aldh, 116435209.
cis-3-Chloroallyl aldehyde <=> cis-3-Chloro-2-propene-1-ol. cis-3-Chloro-2-propene-1-ol + NAD+ <=> cis-3-Chloroallyl aldehyde + NADH + H+ (R05234, EC 1.1.1.1). Catalysed by S-(hydroxymethyl)glutathione dehydrogenase / alcohol dehydrogenase: Fdh.
Chloroacetic acid <=> Chloroacetaldehyde. Chloroacetaldehyde + NAD+ + H2O <=> Chloroacetic acid + NADH + H+ (R05286, EC 1.2.1.3). Catalysed by aldehyde dehydrogenase (NAD+): Aldh, 116435209.
Reduced riboflavin <=> Riboflavin. Reduced riboflavin + NADP+ <=> Riboflavin + NADPH + H+ (R05707, EC 1.5.1.30). Catalysed by biliverdin reductase / flavin reductase: 116423944.
1-Phosphatidyl-1D-myo-inositol 3,5-bisphosphate <=> 1-Phosphatidyl-1D-myo-inositol 3-phosphate. ATP + 1-Phosphatidyl-1D-myo-inositol 3-phosphate <=> ADP + 1-Phosphatidyl-1D-myo-inositol 3,5-bisphosphate (R05802, EC 2.7.1.150). Catalysed by 1-phosphatidylinositol-3-phosphate 5-kinase: fab1 (116426308).
Forssman antigen <=> Globoside. H2O + Forssman antigen <=> N-Acetyl-D-galactosamine + Globoside (R05966, EC 3.2.1.49). Catalysed by alpha-N-acetylgalactosaminidase: 116424449.
Globo-H <=> Galactosylgloboside. GDP-L-fucose + Galactosylgloboside <=> GDP + Globo-H (R05968, EC 2.4.1.69). Catalysed by galactoside 2-L-fucosyltransferase 1/2: 116431575.
L-Allothreonine <=> Glycine. L-Allothreonine <=> Glycine + Acetaldehyde (R06171, EC 4.1.2.48). Catalysed by threonine aldolase: 116424381.
Gal-TypeIIA glycolipid <=> Type IIIH glycolipid. GDP-L-fucose + Gal-TypeIIA glycolipid <=> GDP + Type IIIH glycolipid (R06031, EC 2.4.1.69). Catalysed by galactoside 2-L-fucosyltransferase 1/2: 116431575.
15(S)-HPETE <=> (15S)-15-Hydroxy-5,8,11-cis-13-trans-eicosatetraenoate. 2 Glutathione + 15(S)-HPETE <=> Glutathione disulfide + (15S)-15-Hydroxy-5,8,11-cis-13-trans-eicosatetraenoate + H2O (R07035, EC 1.11.1.12). Catalysed by phospholipid-hydroperoxide glutathione peroxidase: 116432653.
1-(1-Alkenyl)-sn-glycero-3-phosphoethanolamine <=> O-1-Alk-1-enyl-2-acyl-sn-glycero-3-phosphoethanolamine. O-1-Alk-1-enyl-2-acyl-sn-glycero-3-phosphoethanolamine + H2O <=> 1-(1-Alkenyl)-sn-glycero-3-phosphoethanolamine + Carboxylate (R07379, EC 3.1.1.4). Catalysed by secretory phospholipase A2: 116426717, GXIVsPLA2, 116427502, 116429520; calcium-independent phospholipase A2: iPLA2-VIA.
1-(1-Alkenyl)-sn-glycero-3-phosphoethanolamine <=> 1-(1-Alkenyl)-sn-glycero-3-phosphate. 1-(1-Alkenyl)-sn-glycero-3-phosphoethanolamine + H2O <=> 1-(1-Alkenyl)-sn-glycero-3-phosphate + Ethanolamine (R07388, EC 3.1.4.39). Catalysed by lysophospholipase D: 116432226.
9-cis-Retinol <=> 9-cis-Retinal. 9-cis-Retinol + NADP+ <=> 9-cis-Retinal + NADPH + H+ (R08383, EC 1.1.1.-). Catalysed by dehydrogenase/reductase SDR family member 4: 116424086; retinol dehydrogenase 12: 116428599.
N-Acetyl-D-galactosamine <=> N-Acetyl-alpha-D-galactosamine 1-phosphate. N-Acetyl-D-galactosamine + ATP <=> N-Acetyl-alpha-D-galactosamine 1-phosphate + ADP (R08967, EC 2.7.1.157). Catalysed by N-acetylgalactosamine kinase: Galk (116424950).
FADH2 <=> FAD. FAD + NADPH + H+ <=> FADH2 + NADP+ (R09520, EC 1.5.1.30). Catalysed by biliverdin reductase / flavin reductase: 116423944.
Phosphatidylinositol-3,4,5-trisphosphate <=> 1-Phosphatidyl-1D-myo-inositol 3,4-bisphosphate. Phosphatidylinositol-3,4,5-trisphosphate + H2O <=> 1-Phosphatidyl-1D-myo-inositol 3,4-bisphosphate + Orthophosphate (R09827, EC 3.1.3.36). Catalysed by inositol polyphosphate 5-phosphatase INPP5B/F: Ocrl; inositol polyphosphate 5-phosphatase INPP5E: INPP5E; synaptojanin: Synj.
Leukotriene C4 <=> Leukotriene D4. Leukotriene C4 + H2O <=> Leukotriene D4 + L-Glutamate (R09875, EC 3.4.19.14). Catalysed by gamma-glutamyltranspeptidase / glutathione hydrolase / leukotriene-C4 hydrolase: 116423840, 116430564.
2,3-Epoxymenaquinone <=> Menaquinol. 2,3-Epoxymenaquinone + Gla protein + H2O <=> Menaquinol + Gla protein precursor + CO2 + Oxygen (R09991, EC 4.1.1.90). Catalysed by vitamin K-dependent gamma-carboxylase: GC.
2,3-Epoxymenaquinone <=> Menaquinone. 2,3-Epoxymenaquinone + Dithiothreitol <=> Menaquinone + Oxidized dithiothreitol + H2O (R09992, EC 1.17.4.4). Catalysed by vitamin-K-epoxide reductase (warfarin-sensitive): Vkor.
Very-long-chain (3R)-3-hydroxyacyl-CoA <=> Very-long-chain 3-oxoacyl-CoA. Very-long-chain (3R)-3-hydroxyacyl-CoA + NADP+ <=> Very-long-chain 3-oxoacyl-CoA + NADPH + H+ (R10826, EC 1.1.1.330). Catalysed by 17beta-estradiol 17-dehydrogenase / very-long-chain 3-oxoacyl-CoA reductase: 116430374.
Very-long-chain (3R)-3-hydroxyacyl-CoA <=> Very-long-chain trans-2,3-dehydroacyl-CoA. Very-long-chain (3R)-3-hydroxyacyl-CoA <=> Very-long-chain trans-2,3-dehydroacyl-CoA + H2O (R10827, EC 4.2.1.134). Catalysed by very-long-chain (3R)-3-hydroxyacyl-CoA dehydratase: Hacd2 (116431214), Hacd1 (116433661).
1-Phosphatidyl-1D-myo-inositol 3,5-bisphosphate <=> 1-Phosphatidyl-1D-myo-inositol 5-phosphate. 1-Phosphatidyl-1D-myo-inositol 3,5-bisphosphate + H2O <=> 1-Phosphatidyl-1D-myo-inositol 5-phosphate + Orthophosphate (R10928, EC 3.1.3.95). Catalysed by myotubularin-related protein 1/2: mtm (116430537); myotubularin-related protein 3/4: 116426001; myotubularin-related protein 6/7/8: Mtmr6 (116426017); myotubularin-related protein 14: EDTP (116426780).
1-Phosphatidyl-1D-myo-inositol 5-phosphate <=> 1-Phosphatidyl-D-myo-inositol 4,5-bisphosphate. ATP + 1-Phosphatidyl-1D-myo-inositol 5-phosphate <=> ADP + 1-Phosphatidyl-D-myo-inositol 4,5-bisphosphate (R05803, EC 2.7.1.149). Catalysed by 1-phosphatidylinositol-5-phosphate 4-kinase: PIP4K (116426989).
(S)-2-Aminobutanoate <=> 2-Oxobutanoate. (S)-2-Aminobutanoate + 2-Oxoglutarate <=> 2-Oxobutanoate + L-Glutamate (R10991, EC 2.6.1.42). Catalysed by branched-chain amino acid aminotransferase: Bcat.
(S)-2-Aminobutanoate <=> 2-Oxobutanoate. L-Alanine + 2-Oxobutanoate <=> Pyruvate + (S)-2-Aminobutanoate (R10992, EC 2.6.1.44). Catalysed by alanine-glyoxylate transaminase / (R)-3-amino-2-methylpropionate-pyruvate transaminase: 116434807.
(S)-2-Aminobutanoate <=> gamma-L-Glutamyl-L-2-aminobutyrate. ATP + L-Glutamate + (S)-2-Aminobutanoate <=> ADP + Orthophosphate + gamma-L-Glutamyl-L-2-aminobutyrate (R10993, EC 6.3.2.2). Catalysed by glutamate---cysteine ligase catalytic subunit: Gclc; glutamate---cysteine ligase regulatory subunit: Gclm.
gamma-L-Glutamyl-L-2-aminobutyrate <=> Ophthalmate. ATP + gamma-L-Glutamyl-L-2-aminobutyrate + Glycine <=> ADP + Orthophosphate + Ophthalmate (R10994, EC 6.3.2.3). Catalysed by glutathione synthase: 116428124, 116431814.
1-Phosphatidyl-1D-myo-inositol 3,5-bisphosphate <=> 1-Phosphatidyl-1D-myo-inositol 3-phosphate. 1-Phosphatidyl-1D-myo-inositol 3,5-bisphosphate + H2O <=> 1-Phosphatidyl-1D-myo-inositol 3-phosphate + Orthophosphate (R12124, EC 3.1.3.-). Catalysed by phosphatidylinositol 3,5-bisphosphate 5-phosphatase: FIG4 (116433529).
Polyprenol <=> Dolichol. Dolichol + NADP+ <=> Polyprenol + NADPH + H+ (R12299, EC 1.3.1.94). Catalysed by 3-oxo-5-alpha-steroid 4-dehydrogenase 3 / polyprenol reductase: 116428930, 116428935.
Dolichol <=> Dolichyl phosphate. CTP + Dolichol <=> CDP + Dolichyl phosphate (R01018, EC 2.7.1.108). Catalysed by dolichol kinase: Dolk (116429815).
Dolichal <=> ditrans,polycis-Polyprenal. Dolichal + NADP+ <=> ditrans,polycis-Polyprenal + NADPH + H+ (R13444, EC 1.3.1.94). Catalysed by 3-oxo-5-alpha-steroid 4-dehydrogenase 3 / polyprenol reductase: 116428930, 116428935.
C22972 <=> C22966 + Hexadecanoic acid. C22972 + H2O <=> C22966 + Hexadecanoic acid (R12687, EC 3.-.-.-). Catalysed by GPI inositol-deacylase: PGAP1.
C22966 <=> C22967. C22966 + H2O <=> C22967 + Unsaturated fatty acid (R13395, EC 3.1.1.-). Catalysed by post-GPI attachment to proteins factor 3: PGAP3.
Acyl-[acyl-carrier protein] + Malonyl-[acyl-carrier protein] <=> 3-Oxoacyl-[acyl-carrier protein] + CO2 + Acyl-carrier protein (R02768, EC 2.3.1.179). Catalysed by 3-oxoacyl-[acyl-carrier-protein] synthase II: 116430594.

Other genes on the map:
RFeSP (116429646): cytochrome b-c1 complex subunit Rieske, mitochondrial isoform X1 [K00411; EC 7.1.1.8]
116429867: cytochrome b-c1 complex subunit Rieske, mitochondrial-like [K00411; EC 7.1.1.8]
Cyt-c1 (116426215): cytochrome c1, heme protein, mitochondrial [K00413]
UQCR-C2 (116432738): cytochrome b-c1 complex subunit 2, mitochondrial isoform X1 [K00415]
UQCR-11 (116433290): cytochrome b-c1 complex subunit 6, mitochondrial [K00416]
116426138: cytochrome b-c1 complex subunit 7-like [K00417]
UQCR-Q (116428232): cytochrome b-c1 complex subunit 8 [K00418]
ox (116433317): cytochrome b-c1 complex subunit 9 [K00419]
UQCR-6.4 (116429882): cytochrome b-c1 complex subunit 10 [K00420]
116423836: stearoyl-CoA desaturase 5-like [K00507; EC 1.14.19.1]
116431302: acyl-CoA Delta(11) desaturase-like isoform X1 [K00507; EC 1.14.19.1]
116432814: acyl-CoA Delta(11) desaturase-like isoform X1 [K00507; EC 1.14.19.1]
116432816: acyl-CoA Delta(11) desaturase [K00507; EC 1.14.19.1]
116432817: stearoyl-CoA desaturase 5 isoform X1 [K00507; EC 1.14.19.1]
Hsepi (116425382): D-glucuronyl C5-epimerase B [K01793; EC 5.1.3.17]
ATPsynB (116428646): ATP synthase subunit b, mitochondrial [K02127]
ATPsynC (116425757): ATP synthase lipid-binding protein, mitochondrial isoform X1 [K02128]
ATPsynE (116433390): ATP synthase subunit e, mitochondrial [K02129]
ATPsynF (116432887): putative ATP synthase subunit f, mitochondrial [K02130]
116428394: ATP synthase-coupling factor 6, mitochondrial-like [K02131]
blw (116425128): ATP synthase subunit alpha, mitochondrial [K02132]
ATPsynbeta (116427165): ATP synthase subunit beta, mitochondrial [K02133; EC 7.1.2.2]
ATPsyndelta (116430807): ATP synthase subunit delta, mitochondrial [K02134]
116427295: protein stunted-like isoform X1 [K02135]
ATPsyngamma (116423925): ATP synthase subunit gamma, mitochondrial [K02136]
ATPsynO (116430262): ATP synthase subunit O, mitochondrial [K02137]
116432760: ATP synthase subunit d, mitochondrial-like isoform X1 [K02138]
116429643: ATP synthase subunit g, mitochondrial-like [K02140]
VhaSFD (116425330): V-type proton ATPase subunit H isoform X1 [K02144]
116430840: V-type proton ATPase catalytic subunit A [K02145; EC 7.1.2.2]
VhaAC39-1 (116429686): V-type proton ATPase subunit d [K02146]
Vha55 (116431403): V-type proton ATPase subunit B [K02147]
Vha44 (116431704): V-type proton ATPase subunit C isoform X1 [K02148]
Vha36-1 (116431166): V-type proton ATPase subunit D 1 [K02149]
Vha26 (116426498): V-type proton ATPase subunit E [K02150]
Vha13 (116432584): V-type proton ATPase subunit G [K02152]
116433416: V-type proton ATPase subunit e 2-like [K02153]
Vha100-2 (116427971): V-type proton ATPase 116 kDa subunit a [K02154]
Vha100-1 (116433803): V-type proton ATPase 116 kDa subunit a isoform X1 [K02154]
Vha16 (116434656): V-type proton ATPase 16 kDa proteolipid subunit [K02155]
Cox11 (116428132): cytochrome c oxidase assembly protein COX11, mitochondrial [K02258]
116428725: cytochrome c oxidase subunit 4 isoform 1, mitochondrial-like isoform X1 [K02263]
COX5A (116427543): cytochrome c oxidase subunit 5A, mitochondrial [K02264]
116431207: cytochrome c oxidase subunit 5B, mitochondrial-like [K02265]
116430548: cytochrome c oxidase subunit 6A1, mitochondrial-like [K02266]
COX7C (116426041): cytochrome c oxidase subunit 7C, mitochondrial-like [K02272]
Oscillin (116429827): glucosamine-6-phosphate isomerase [K02564; EC 3.5.99.6]
sfl (116431924): bifunctional heparan sulfate N-deacetylase/N-sulfotransferase [K02577; EC 3.5.1.-, 2.8.2.8]
116426884: acetyl-coenzyme A transporter 1 [K03372; EC 2.3.1.-]
116433198: V-type proton ATPase 21 kDa proteolipid subunit [K03661]
116431521: uncharacterized protein LOC116431521 [K03662]
ND-18 (116429314): NADH dehydrogenase [ubiquinone] iron-sulfur protein 4, mitochondrial [K03937]
ND-13A (116426248): NADH dehydrogenase [ubiquinone] iron-sulfur protein 6, mitochondrial [K03939]
ND-B8 (116429217): NADH dehydrogenase [ubiquinone] 1 alpha subcomplex subunit 2 [K03946]
ND-MLRQ (116432468): cytochrome c oxidase subunit NDUFA4 [K03948]
ND-13B (116423859): NADH dehydrogenase [ubiquinone] 1 alpha subcomplex subunit 5 [K03949]
ND-B14 (116435172): NADH dehydrogenase [ubiquinone] 1 alpha subcomplex subunit 6 [K03950]
116431079: NADH dehydrogenase [ubiquinone] 1 alpha subcomplex subunit 7-like [K03951]
ND-19 (116433047): NADH dehydrogenase [ubiquinone] 1 alpha subcomplex subunit 8 [K03952]
ND-39 (116425926): NADH dehydrogenase [ubiquinone] 1 alpha subcomplex subunit 9, mitochondrial [K03953]
ND-42 (116425741): NADH dehydrogenase [ubiquinone] 1 alpha subcomplex subunit 10, mitochondrial [K03954]
ND-ACP (116430696): acyl carrier protein, mitochondrial isoform X1 [K03955]
116425777: uncharacterized protein LOC116425777 [K03956]
Ndufb2 (116435243): NADH dehydrogenase [ubiquinone] 1 beta subcomplex subunit 2, mitochondrial-like [K03958]
ND-B12 (116433253): NADH dehydrogenase [ubiquinone] 1 beta subcomplex subunit 3 [K03959]
ND-B15 (116424670): uncharacterized protein LOC116424670 [K03960]
ND-SGDH (116427101): NADH dehydrogenase [ubiquinone] 1 beta subcomplex subunit 5, mitochondrial isoform X1 [K03961]
ND-B17 (116431946): uncharacterized protein LOC116431946 [K03962]
ND-B18 (116424501): NADH dehydrogenase [ubiquinone] 1 beta subcomplex subunit 7 [K03963]
ND-ASHI (116425239): NADH dehydrogenase [ubiquinone] 1 beta subcomplex subunit 8, mitochondrial isoform X1 [K03964]
ND-B22 (116429352): NADH dehydrogenase [ubiquinone] 1 beta subcomplex subunit 9 [K03965]
ND-PDSW (116427145): NADH dehydrogenase [ubiquinone] 1 beta subcomplex subunit 10 [K03966]
ND-B14.5B (116434684): NADH dehydrogenase [ubiquinone] 1 subunit C2-like [K03968]
GAA1 (116426121): glycosylphosphatidylinositol anchor attachment 1 protein [K05289]
PIG-S (116425966): GPI transamidase component PIG-S [K05291]
PIG-T (116427015): GPI transamidase component PIG-T [K05292]
PIG-U (116424400): phosphatidylinositol glycan anchor biosynthesis class U protein [K05293]
CytC (116424845): cytochrome c-2 [K08738]
116425328: cytochrome c-like [K08738]
NP15.6 (116425079): NADH dehydrogenase [ubiquinone] 1 beta subcomplex subunit 11, mitochondrial [K11351]
ND-B17.2 (116431966): probable NADH dehydrogenase [ubiquinone] 1 alpha subcomplex subunit 12 [K11352]
ND-B16.6 (116431851): NADH dehydrogenase [ubiquinone] 1 alpha subcomplex subunit 13 [K11353]
116433772: cytochrome P450 307a1-like [K14939]
Pfrx (116434753): 6-phosphofructo-2-kinase/fructose-2, 6-bisphosphatase 1 isoform X1 [K19029; EC 2.7.1.105, 3.1.3.46]
116430689: aromatic-L-amino-acid decarboxylase-like [K22329; EC 4.1.1.25]
116430700: aromatic-L-amino-acid decarboxylase-like [K22329; EC 4.1.1.25]

Modules complete in this genome:
Serine biosynthesis, glycerate-3P => serine (M00020)
GABA (gamma-Aminobutyrate) shunt (M00027)
C10-C20 isoprenoid biosynthesis, non-plant eukaryotes (M00367)
Methionine degradation (M00035)
Ubiquinone biosynthesis, eukaryotes, 4-hydroxybenzoate + polyprenyl-PP => ubiquinone (M00128)
Pyrimidine degradation, uracil => beta-alanine, thymine => 3-aminoisobutanoate (M00046)
De novo purine biosynthesis, PRPP + glutamine => IMP (M00048)
Adenine ribonucleotide biosynthesis, IMP => ADP,ATP (M00049)
Guanine ribonucleotide biosynthesis, IMP => GDP,GTP (M00050)
Pyrimidine ribonucleotide biosynthesis, UMP => UDP/UTP,CDP/CTP (M00052)
Inositol phosphate metabolism, PI=> PIP2 => Ins(1,4,5)P3 => Ins(1,3,4,5)P4 (M00130)
Inositol phosphate metabolism, Ins(1,3,4,5)P4 => Ins(1,3,4)P3 => myo-inositol (M00131)
Inositol phosphate metabolism, Ins(1,3,4)P3 => phytate (M00132)
Polyamine biosynthesis, arginine => ornithine => putrescine (M00134)
Deoxyribonucleotide biosynthesis, ADP/GDP/CDP/UDP => dATP/dGTP/dCTP/dUTP (M00053)
Leucine degradation, leucine => acetoacetate + acetyl-CoA (M00036)
beta-Oxidation, acyl-CoA synthesis (M00086)
C1-unit interconversion, eukaryotes (M00141)
N-glycan precursor biosynthesis (M00055)
Glycosaminoglycan biosynthesis, linkage tetrasaccharide (M00057)
Cysteine biosynthesis, homocysteine + serine => cysteine (M00338)
Tyrosine degradation, tyrosine => homogentisate (M00044)
Succinate dehydrogenase (ubiquinone) (M00148)
Citrate cycle, first carbon oxidation, oxaloacetate => 2-oxoglutarate (M00010)
Citrate cycle, second carbon oxidation, 2-oxoglutarate => oxaloacetate (M00011)
Glycolysis, core module involving three-carbon compounds (M00002)
Gluconeogenesis, oxaloacetate => fructose-6P (M00003)
Pentose phosphate pathway (Pentose phosphate cycle) (M00004)
PRPP biosynthesis, ribose-5P => PRPP (M00005)
Pentose phosphate pathway, oxidative phase, glucose-6P => ribulose-5P (M00006)
Glutathione biosynthesis, glutamate => glutathione (M00118)
Fatty acid elongation in endoplasmic reticulum (M00415)
Pentose phosphate pathway, non-oxidative phase, fructose-6P => ribose-5P (M00007)
Citrate cycle (TCA cycle, Krebs cycle) (M00009)
Glucuronate pathway (uronate pathway) (M00014)
Proline biosynthesis, glutamate => proline (M00015)
Coenzyme A biosynthesis, pantothenate => CoA (M00120)
C5 isoprenoid biosynthesis, mevalonate pathway (M00095)
Acylglycerol degradation (M00098)
Sphingosine biosynthesis (M00099)
Sphingosine degradation (M00100)
UDP-Glc biosynthesis, Glc => UDP-Glc (M00549)
Glycine cleavage system (M00621)
Galactose degradation, Leloir pathway, galactose => alpha-D-glucose-1P (M00632)
UDP-Gal biosynthesis, Gal => UDP-Gal (M00554)
N-glycosylation by oligosaccharyltransferase (M00072)
N-glycan precursor trimming (M00073)
Fatty acid biosynthesis, initiation (M00082)
Fatty acid biosynthesis, elongation (M00083)
Pyruvate oxidation, pyruvate => acetyl-CoA (M00307)
Fatty acid elongation in mitochondria (M00085)
beta-Oxidation (M00087)
Triacylglycerol biosynthesis (M00089)
Phosphatidylcholine (PC) biosynthesis, choline => PC (M00090)
Phosphatidylethanolamine (PE) biosynthesis, ethanolamine => PE (M00092)
Ceramide biosynthesis (M00094)
beta-Oxidation, peroxisome, VLCFA (M00861)
Heme biosynthesis, animals and fungi, glycine => heme (M00868)
Tetrahydrobiopterin biosynthesis, GTP => BH4 (M00842)
Glycogen degradation, glycogen => glucose-6P (M00855)
UDP-GlcNAc biosynthesis, eukaryotes, Fru-6P => UDP-GlcNAc (M00892)
Proline degradation, proline => glutamate (M00970)
Proline metabolism (M00972)
Guanine ribonucleotide degradation, GMP => Urate (M00959)
Adenine ribonucleotide degradation, AMP => Urate (M00958)
GDP-L-Fuc biosynthesis, GDP-Man => GDP-L-Fuc (M01016)
GPI-anchor remodeling (M00983)
Molting hormone biosynthesis, insects, 2,22,25-trideoxyecdysone => ecdysone => 20-hydroxyecdysone (M01013)
UDP-GlcNAc biosynthesis, GlcNAc => UDP-GlcNAc (M01003)
GDP-Man biosynthesis, Man => GDP-Man (M01015)
Juvenile hormone biosynthesis, insects, farnesyl-PP => juvenile hormone III (M01047)
GDP-Man biosynthesis, Fru-6P => GDP-Man (M01000)

Related pathways:
Glycolysis / Gluconeogenesis; Citrate cycle (TCA cycle); Pentose phosphate pathway; Pentose and glucuronate interconversions; Fructose and mannose metabolism; Galactose metabolism; Ascorbate and aldarate metabolism; Fatty acid biosynthesis; Fatty acid elongation; Fatty acid degradation; Steroid biosynthesis; Ubiquinone and other terpenoid-quinone biosynthesis; Oxidative phosphorylation; Arginine biosynthesis; Purine metabolism; Caffeine metabolism; Pyrimidine metabolism; Alanine, aspartate and glutamate metabolism; Glycine, serine and threonine metabolism; Cysteine and methionine metabolism; Valine, leucine and isoleucine degradation; Valine, leucine and isoleucine biosynthesis; Lysine degradation; Arginine and proline metabolism; Histidine metabolism; Tyrosine metabolism; Phenylalanine metabolism; Tryptophan metabolism; Phenylalanine, tyrosine and tryptophan biosynthesis; beta-Alanine metabolism; Taurine and hypotaurine metabolism; Phosphonate and phosphinate metabolism; Selenocompound metabolism; D-Amino acid metabolism; Glutathione metabolism; Starch and sucrose metabolism; N-Glycan biosynthesis; Other glycan degradation; Mucin type O-glycan biosynthesis; Various types of N-glycan biosynthesis; Other types of O-glycan biosynthesis; Mannose type O-glycan biosynthesis; Amino sugar and nucleotide sugar metabolism; Glycosaminoglycan degradation; Glycosaminoglycan biosynthesis - chondroitin sulfate / dermatan sulfate; Glycosaminoglycan biosynthesis - heparan sulfate / heparin; Glycerolipid metabolism; Inositol phosphate metabolism; Glycosylphosphatidylinositol (GPI)-anchor biosynthesis; Glycerophospholipid metabolism; Ether lipid metabolism; Arachidonic acid metabolism; alpha-Linolenic acid metabolism; Sphingolipid metabolism; Glycosphingolipid biosynthesis - lacto and neolacto series; Glycosphingolipid biosynthesis - globo and isoglobo series; Glycosphingolipid biosynthesis - ganglio series; Pyruvate metabolism; Glyoxylate and dicarboxylate metabolism; Propanoate metabolism; Butanoate metabolism; One carbon pool by folate; Thiamine metabolism; Riboflavin metabolism; Vitamin B6 metabolism; Nicotinate and nicotinamide metabolism; Pantothenate and CoA biosynthesis; Biotin metabolism; Lipoic acid metabolism; Folate biosynthesis; Retinol metabolism; Porphyrin metabolism; Terpenoid backbone biosynthesis; Nitrogen metabolism; Sulfur metabolism; Metabolism of xenobiotics by cytochrome P450; Insect hormone biosynthesis; Drug metabolism - cytochrome P450; Drug metabolism - other enzymes; Biosynthesis of unsaturated fatty acids
